# RNA polymerase - Ralstonia solanacearum Po82
KEGG pathway rsn03020
Organism: Ralstonia solanacearum Po82 (Prokaryotes > Bacteria > Betaproteobacteria > Ralstonia)
The steps and any description are KEGG's general ones. This genome's genes are matched to them by orthology.
Class: Genetic Information Processing > Transcription

[Genes]
- rpoB (RSPO_c00461): RNA polymerase subunit beta [K03043; EC 2.7.7.6]
- rpoC (RSPO_c00462): RNA polymerase, beta prime subunit [K03046; EC 2.7.7.6]
- rpoA (RSPO_c00503): DNA-directed RNA polymerase subunit alpha [K03040; EC 2.7.7.6]
- rpoZ (RSPO_c01300): rna polymerase omega subunit protein [K03060; EC 2.7.7.6]
